One subsystem of Hyphomicrobium-nitrativorans (paromita98/RECONSTRUCTION-OF-GENOME-SCALE-METABOLIC-MODEL), a genome-scale metabolic model of Hyphomicrobium nitrativorans: 16 reactions and 7 genes.

1. 5-Methyltetrahydrofolate:L-homocysteine S-methyltransferase, EC 2.1.1.13
   Homocysteine + 5-Methyltetrahydrofolate -> L-Methionine + Tetrahydrofolate  (cytosol)
   KEGG R00946; MetaNetX MNXR101481

2. 5,6,7,8-Tetrahydrofolate:NAD+ oxidoreductase, EC 1.5.1.3, 1.5.1.4
   NAD + Tetrahydrofolate <-> H+ + NADH + Dihydrofolate  (cytosol)
   KEGG R00936; MetaNetX MNXR97402

3. 5,6,7,8-Tetrahydrofolate:NADP+ oxidoreductase, EC 1.5.1.3, 1.5.1.4
   NADP + Tetrahydrofolate <-> H+ + NADPH + Dihydrofolate  (cytosol)
   KEGG R00939; MetaNetX MNXR97401

4. Dihydrofolate:NAD+ oxidoreductase, EC 1.5.1.3, 1.5.1.4
   NAD + Dihydrofolate <-> H+ + NADH + Folate  (cytosol)
   KEGG R02235; MetaNetX MNXR97399

5. Dihydrofolate:NADP+ oxidoreductase, EC 1.5.1.3, 1.5.1.4
   H+ + NADPH + Folate -> NADP + Dihydrofolate  (cytosol)
   KEGG R02236; MetaNetX MNXR97400

6. 5,6,7,8-tetrahydrofolate:NADP+ oxidoreductase, EC 1.5.1.3, 1.5.1.4
   2 H+ + 2 NADPH + Folate -> 2 NADP + Tetrahydrofolate  (cytosol)
   KEGG R00940; MetaNetX MNXR104810

7. Formate:tetrahydrofolate ligase (ADP-forming), EC 6.3.4.3
   ATP + Formate + Tetrahydrofolate -> ADP + Phosphate + 10-Formyltetrahydrofolate  (cytosol)
   Genes: NC_022997_1_1301924_1303585 or NC_022997_1_3298929_3300590
   KEGG R00943; MetaNetX MNXR99672

8. 5,10-Methenyltetrahydrofolate 5-hydrolase(decyclizing), EC 3.5.4.9
   H2O + 5-10-Methenyltetrahydrofolate <-> H+ + 10-Formyltetrahydrofolate  (cytosol)
   Genes: NC_022997_1_791248_792144
   KEGG R01655; MetaNetX MNXR101748

9. 5,10-Methylenetetrahydrofolate:glycine hydroxymethyltransferase, EC 2.1.2.1
   H2O + Glycine + 5-10-Methylenetetrahydrofolate <-> L-Serine + Tetrahydrofolate  (cytosol)
   Genes: NC_022997_1_1937976_1939247
   KEGG R00945; MetaNetX MNXR100142

10. 5,10-methylenetetrahydromethanopterin:glycine hydroxymethyltransferase, EC 2.1.2.1
   L-Serine + H4MPT -> H2O + Glycine + 5,10-Methylenetetrahydromethanopterin  (cytosol)
   Genes: NC_022997_1_1937976_1939247

11. TMDSf, EC 2.1.1.45
   5-10-Methylenetetrahydrofolate + dUMP + FMNH2 <-> H+ + FMN + Tetrahydrofolate + dTMP  (cytosol)
   Genes: NC_022997_1_3267514_3268305

12. 5,6,7,8-Tetrahydrofolate:NAD+ oxidoreductase, EC 1.5.1.3, 1.5.1.4
   2 H+ + 2 NADH + Folate -> 2 NAD + Tetrahydrofolate  (cytosol)
   KEGG R00937; MetaNetX MNXR104809

13. 5,10-methylenetetrahydrofolate:NADP+ oxidoreductase, EC 1.5.1.5
   NADP + 5-10-Methylenetetrahydrofolate <-> NADPH + 5-10-Methenyltetrahydrofolate  (cytosol)
   Genes: NC_022997_1_791248_792144
   KEGG R01220; MetaNetX MNXR101749

14. 5,10-Methylenetetrahydrofolate:dUMP C-methyltransferase, EC 2.1.1.45
   5-10-Methylenetetrahydrofolate + dUMP -> Dihydrofolate + dTMP  (cytosol)
   Genes: NC_022997_1_3267514_3268305
   KEGG R02101; MetaNetX MNXR104889

15. 5-Formyltetrahydrofolate cyclo-ligase (ADP-forming), EC 6.3.3.2
   ATP + 5-Formyltetrahydrofolate -> ADP + Phosphate + 5-10-Methenyltetrahydrofolate  (cytosol)
   Genes: NC_022997_1_1299013_1299939
   KEGG R02301; MetaNetX MNXR99668

16. 5-methyltetrahydropteroyltri-L-glutamate:L-selenohomocysteine Se-methyltransferase, EC 2.1.1.14
   5-Methyltetrahydropteroyltri-L-glutamate + Selenohomocysteine <-> Tetrahydropteroyltri-L-glutamate + Selenomethionine  (cytosol)
   Genes: NC_022997_1_1961181_1963538

Subsystem: folate transformations II